Pathway: Biosynthesis of amino acids - Marisediminicola antarctica
KEGG pathway mant01230
Organism: Marisediminicola antarctica (Prokaryotes > Bacteria > Actinomycetota > Marisediminicola)
The steps and any description are KEGG's general ones. This genome's genes are matched to them by orthology.
Class: Pathway map

[Valine/isoleucine biosynthesis, pyruvate => valine / 2-oxobutanoate => isoleucine (module M00019, complete in this genome)]
(1) Pyruvate => (S)-2-Acetolactate. (S)-2-Acetolactate + CO2 <=> 2 Pyruvate (R00226, EC 2.2.1.6). Catalysed by acetolactate synthase I/II/III large subunit: BHD05_15015; acetolactate synthase I/III small subunit: BHD05_15010.
(2) (S)-2-Acetolactate <=> 3-Hydroxy-3-methyl-2-oxobutanoic acid (R05071, EC 1.1.1.86). Catalysed by ketol-acid reductoisomerase: BHD05_15005.
(3) 3-Hydroxy-3-methyl-2-oxobutanoic acid => (R)-2,3-Dihydroxy-3-methylbutanoate. (R)-2,3-Dihydroxy-3-methylbutanoate + NADP+ <=> 3-Hydroxy-3-methyl-2-oxobutanoic acid + NADPH + H+ (R04440, EC 1.1.1.86). Catalysed by ketol-acid reductoisomerase: BHD05_15005.
Alternative to steps 2-3: (S)-2-Acetolactate => (R)-2,3-Dihydroxy-3-methylbutanoate. (R)-2,3-Dihydroxy-3-methylbutanoate + NADP+ <=> (S)-2-Acetolactate + NADPH + H+ (R04439, EC 1.1.1.86). Catalysed by ketol-acid reductoisomerase: BHD05_15005.
(4) (R)-2,3-Dihydroxy-3-methylbutanoate => 3-Methyl-2-oxobutanoic acid. (R)-2,3-Dihydroxy-3-methylbutanoate <=> 3-Methyl-2-oxobutanoic acid + H2O (R04441, EC 4.2.1.9). Catalysed by dihydroxy-acid dehydratase: BHD05_15020.
(5) 3-Methyl-2-oxobutanoic acid <=> L-Valine. L-Valine + 2-Oxoglutarate <=> 3-Methyl-2-oxobutanoic acid + L-Glutamate (R01214, EC 2.6.1.42). Catalysed by branched-chain amino acid aminotransferase: BHD05_14970.
(6) New starting compound: 2-Oxobutanoate => (S)-2-Aceto-2-hydroxybutanoate. Pyruvate + 2-Oxobutanoate <=> (S)-2-Aceto-2-hydroxybutanoate + CO2 (R08648, EC 2.2.1.6). Catalysed by acetolactate synthase I/II/III large subunit: BHD05_15015; acetolactate synthase I/III small subunit: BHD05_15010.
(7) (S)-2-Aceto-2-hydroxybutanoate <=> (R)-3-Hydroxy-3-methyl-2-oxopentanoate (R05069, EC 1.1.1.86). Catalysed by ketol-acid reductoisomerase: BHD05_15005.
(8) (R)-3-Hydroxy-3-methyl-2-oxopentanoate => (R)-2,3-Dihydroxy-3-methylpentanoate. (R)-2,3-Dihydroxy-3-methylpentanoate + NADP+ <=> (R)-3-Hydroxy-3-methyl-2-oxopentanoate + NADPH + H+ (R05068, EC 1.1.1.86). Catalysed by ketol-acid reductoisomerase: BHD05_15005.
(9) (R)-2,3-Dihydroxy-3-methylpentanoate => (S)-3-Methyl-2-oxopentanoic acid. (R)-2,3-Dihydroxy-3-methylpentanoate <=> (S)-3-Methyl-2-oxopentanoic acid + H2O (R05070, EC 4.2.1.9). Catalysed by dihydroxy-acid dehydratase: BHD05_15020.
(10) (S)-3-Methyl-2-oxopentanoic acid <=> L-Isoleucine. L-Isoleucine + 2-Oxoglutarate <=> (S)-3-Methyl-2-oxopentanoic acid + L-Glutamate (R02199, EC 2.6.1.42). Catalysed by branched-chain amino acid aminotransferase: BHD05_14970.

[Lysine biosynthesis, succinyl-DAP pathway, aspartate => lysine (module M00016, complete in this genome)]
(1) L-Aspartate => 4-Phospho-L-aspartate. ATP + L-Aspartate <=> ADP + 4-Phospho-L-aspartate (R00480, EC 2.7.2.4). Catalysed by aspartate kinase: BHD05_00465.
(2) 4-Phospho-L-aspartate => L-Aspartate 4-semialdehyde. L-Aspartate 4-semialdehyde + Orthophosphate + NADP+ <=> 4-Phospho-L-aspartate + NADPH + H+ (R02291, EC 1.2.1.11). Catalysed by aspartate-semialdehyde dehydrogenase: BHD05_00460.
(3) L-Aspartate 4-semialdehyde => (2S,4S)-4-Hydroxy-2,3,4,5-tetrahydrodipicolinate. L-Aspartate 4-semialdehyde + Pyruvate <=> (2S,4S)-4-Hydroxy-2,3,4,5-tetrahydrodipicolinate + H2O (R10147, EC 4.3.3.7). Catalysed by 4-hydroxy-tetrahydrodipicolinate synthase: BHD05_13110.
(4) (2S,4S)-4-Hydroxy-2,3,4,5-tetrahydrodipicolinate => 2,3,4,5-Tetrahydrodipicolinate. 2,3,4,5-Tetrahydrodipicolinate + NAD+ + H2O <=> (2S,4S)-4-Hydroxy-2,3,4,5-tetrahydrodipicolinate + NADH + H+ (R04198, EC 1.17.1.8). Catalysed by 4-hydroxy-tetrahydrodipicolinate reductase: BHD05_13145. Alternatively: 2,3,4,5-Tetrahydrodipicolinate + NADP+ + H2O <=> (2S,4S)-4-Hydroxy-2,3,4,5-tetrahydrodipicolinate + NADPH + H+ (R04199, EC 1.17.1.8). Catalysed by 4-hydroxy-tetrahydrodipicolinate reductase: BHD05_13145.
(5) 2,3,4,5-Tetrahydrodipicolinate => N-Succinyl-2-L-amino-6-oxoheptanedioate. Succinyl-CoA + 2,3,4,5-Tetrahydrodipicolinate + H2O <=> CoA + N-Succinyl-2-L-amino-6-oxoheptanedioate (R04365, EC 2.3.1.117). Catalysed by 2,3,4,5-tetrahydropyridine-2,6-dicarboxylate N-succinyltransferase: BHD05_06890.
(6) N-Succinyl-2-L-amino-6-oxoheptanedioate => N-Succinyl-LL-2,6-diaminoheptanedioate. N-Succinyl-LL-2,6-diaminoheptanedioate + 2-Oxoglutarate <=> N-Succinyl-2-L-amino-6-oxoheptanedioate + L-Glutamate (R04475, EC 2.6.1.17). Catalysed by acetylornithine/N-succinyldiaminopimelate aminotransferase: BHD05_12930; N-succinyldiaminopimelate aminotransferase: BHD05_07260.
(7) N-Succinyl-LL-2,6-diaminoheptanedioate => LL-2,6-Diaminoheptanedioate. N-Succinyl-LL-2,6-diaminoheptanedioate + H2O <=> Succinate + LL-2,6-Diaminoheptanedioate (R02734, EC 3.5.1.18). Catalysed by succinyl-diaminopimelate desuccinylase: BHD05_06895.
(8) LL-2,6-Diaminoheptanedioate <=> meso-2,6-Diaminoheptanedioate (R02735, EC 5.1.1.7). Catalysed by diaminopimelate epimerase: BHD05_13055.
(9) meso-2,6-Diaminoheptanedioate => L-Lysine. meso-2,6-Diaminoheptanedioate <=> L-Lysine + CO2 (R00451, EC 4.1.1.20). Catalysed by diaminopimelate decarboxylase: BHD05_08295.

[Histidine biosynthesis, PRPP => histidine (module M00026, complete in this genome)]
(1) 5-Phospho-alpha-D-ribose 1-diphosphate => 1-(5-Phospho-D-ribosyl)-ATP. 1-(5-Phospho-D-ribosyl)-ATP + Diphosphate <=> ATP + 5-Phospho-alpha-D-ribose 1-diphosphate (R01071, EC 2.4.2.17). Catalysed by ATP phosphoribosyltransferase: BHD05_10500.
(2) 1-(5-Phospho-D-ribosyl)-ATP => Phosphoribosyl-AMP. 1-(5-Phospho-D-ribosyl)-ATP + H2O <=> Phosphoribosyl-AMP + Diphosphate (R04035, EC 3.6.1.31). Catalysed by phosphoribosyl-ATP pyrophosphohydrolase: BHD05_10495.
(3) Phosphoribosyl-AMP => 5-(5-Phospho-D-ribosylaminoformimino)-1-(5-phosphoribosyl)-imidazole-4-carboxamide. Phosphoribosyl-AMP + H2O <=> 5-(5-Phospho-D-ribosylaminoformimino)-1-(5-phosphoribosyl)-imidazole-4-carboxamide (R04037, EC 3.5.4.19). Catalysed by phosphoribosyl-AMP cyclohydrolase: BHD05_10510.
(4) 5-(5-Phospho-D-ribosylaminoformimino)-1-(5-phosphoribosyl)-imidazole-4-carboxamide <=> N-(5'-Phospho-D-1'-ribulosylformimino)-5-amino-1-(5''-phospho-D-ribosyl)-4-imidazolecarboxamide (R04640, EC 5.3.1.16). Catalysed by phosphoribosyl isomerase A: BHD05_13015.
(5) N-(5'-Phospho-D-1'-ribulosylformimino)-5-amino-1-(5''-phospho-D-ribosyl)-4-imidazolecarboxamide => D-erythro-1-(Imidazol-4-yl)glycerol 3-phosphate. N-(5'-Phospho-D-1'-ribulosylformimino)-5-amino-1-(5''-phospho-D-ribosyl)-4-imidazolecarboxamide + L-Glutamine <=> D-erythro-1-(Imidazol-4-yl)glycerol 3-phosphate + 1-(5'-Phosphoribosyl)-5-amino-4-imidazolecarboxamide + L-Glutamate (R04558, EC 4.3.2.10). Catalysed by imidazole glycerol-phosphate synthase subunit HisF: BHD05_10505; imidazole glycerol-phosphate synthase subunit HisH: BHD05_13020.
(6) D-erythro-1-(Imidazol-4-yl)glycerol 3-phosphate => 3-(Imidazol-4-yl)-2-oxopropyl phosphate. D-erythro-1-(Imidazol-4-yl)glycerol 3-phosphate <=> 3-(Imidazol-4-yl)-2-oxopropyl phosphate + H2O (R03457, EC 4.2.1.19). Catalysed by imidazoleglycerol-phosphate dehydratase: BHD05_13025.
(7) 3-(Imidazol-4-yl)-2-oxopropyl phosphate => L-Histidinol phosphate. L-Histidinol phosphate + 2-Oxoglutarate <=> 3-(Imidazol-4-yl)-2-oxopropyl phosphate + L-Glutamate (R03243, EC 2.6.1.9). Catalysed by histidinol-phosphate aminotransferase: BHD05_02065, BHD05_13030.
(8) L-Histidinol phosphate => L-Histidinol. L-Histidinol phosphate + H2O <=> L-Histidinol + Orthophosphate (R03013, EC 3.1.3.15). Catalysed by histidinol-phosphatase: BHD05_07535.
(9) L-Histidinol => L-Histidinal. L-Histidinol + NAD+ <=> L-Histidinal + NADH + H+ (R03012, EC 1.1.1.23). Catalysed by histidinol dehydrogenase: BHD05_11530.
(10) L-Histidinal => L-Histidine. L-Histidinal + H2O + NAD+ <=> L-Histidine + NADH + H+ (R01163, EC 1.1.1.23). Catalysed by histidinol dehydrogenase: BHD05_11530.

[Ornithine biosynthesis, glutamate => ornithine (module M00028, complete in this genome)]
(1) L-Glutamate => N-Acetyl-L-glutamate. Acetyl-CoA + L-Glutamate <=> CoA + N-Acetyl-L-glutamate (R00259, EC 2.3.1.1). Catalysed by amino-acid N-acetyltransferase: BHD05_03845; glutamate N-acetyltransferase / amino-acid N-acetyltransferase: BHD05_12940.
(2) N-Acetyl-L-glutamate => N-Acetyl-L-glutamate 5-phosphate. ATP + N-Acetyl-L-glutamate <=> ADP + N-Acetyl-L-glutamate 5-phosphate (R02649, EC 2.7.2.8). Catalysed by acetylglutamate kinase: BHD05_12935.
(3) N-Acetyl-L-glutamate 5-phosphate => N-Acetyl-L-glutamate 5-semialdehyde. N-Acetyl-L-glutamate 5-semialdehyde + Orthophosphate + NADP+ <=> N-Acetyl-L-glutamate 5-phosphate + NADPH + H+ (R03443, EC 1.2.1.38). Catalysed by N-acetyl-gamma-glutamyl-phosphate reductase: BHD05_12945.
(4) N-Acetyl-L-glutamate 5-semialdehyde => N-Acetylornithine. N-Acetylornithine + 2-Oxoglutarate <=> N-Acetyl-L-glutamate 5-semialdehyde + L-Glutamate (R02283, EC 2.6.1.11). Catalysed by acetylornithine/N-succinyldiaminopimelate aminotransferase: BHD05_12930.
(5) N-Acetylornithine => L-Ornithine. N-Acetylornithine + H2O <=> Acetate + L-Ornithine (R00669, EC 3.5.1.16). Catalysed by acetylornithine deacetylase: BHD05_07865. Alternatively: N-Acetylornithine + L-Glutamate <=> L-Ornithine + N-Acetyl-L-glutamate (R02282, EC 2.3.1.35). Catalysed by glutamate N-acetyltransferase / amino-acid N-acetyltransferase: BHD05_12940.

[Glycolysis, core module involving three-carbon compounds (module M00002, complete in this genome)]
(1) Glycerone phosphate <=> D-Glyceraldehyde 3-phosphate. D-Glyceraldehyde 3-phosphate <=> Glycerone phosphate (R01015, EC 5.3.1.1). Catalysed by triosephosphate isomerase (TIM): BHD05_10650.
(2) D-Glyceraldehyde 3-phosphate <=> 3-Phospho-D-glyceroyl phosphate. D-Glyceraldehyde 3-phosphate + Orthophosphate + NAD+ <=> 3-Phospho-D-glyceroyl phosphate + NADH + H+ (R01061, EC 1.2.1.12). Catalysed by glyceraldehyde 3-phosphate dehydrogenase (phosphorylating): BHD05_10640.
(3) 3-Phospho-D-glyceroyl phosphate <=> 3-Phospho-D-glycerate. ATP + 3-Phospho-D-glycerate <=> ADP + 3-Phospho-D-glyceroyl phosphate (R01512, EC 2.7.2.3). Catalysed by phosphoglycerate kinase: BHD05_10645.
(4) 3-Phospho-D-glycerate <=> 2-Phospho-D-glycerate. 2-Phospho-D-glycerate <=> 3-Phospho-D-glycerate (R01518, EC 5.4.2.11). Catalysed by 2,3-bisphosphoglycerate-dependent phosphoglycerate mutase: BHD05_05440.
(5) 2-Phospho-D-glycerate <=> Phosphoenolpyruvate. 2-Phospho-D-glycerate <=> Phosphoenolpyruvate + H2O (R00658, EC 4.2.1.11). Catalysed by enolase 1/2/3: BHD05_06440.
(6) Phosphoenolpyruvate => Pyruvate. ATP + Pyruvate <=> ADP + Phosphoenolpyruvate (R00200, EC 2.7.1.40). Catalysed by pyruvate kinase: BHD05_10560.

[Threonine biosynthesis, aspartate => homoserine => threonine (module M00018, complete in this genome)]
(1) L-Aspartate => 4-Phospho-L-aspartate. Reaction R00480 (BHD05_00465), as in step 1 of module M00016.
(2) 4-Phospho-L-aspartate => L-Aspartate 4-semialdehyde. Reaction R02291 (BHD05_00460), as in step 2 of module M00016.
(3) L-Aspartate 4-semialdehyde => L-Homoserine. L-Homoserine + NAD+ <=> L-Aspartate 4-semialdehyde + NADH + H+ (R01773, EC 1.1.1.3). Catalysed by homoserine dehydrogenase: BHD05_08300. Alternatively: L-Homoserine + NADP+ <=> L-Aspartate 4-semialdehyde + NADPH + H+ (R01775, EC 1.1.1.3). Catalysed by homoserine dehydrogenase: BHD05_08300.
(4) L-Homoserine => O-Phospho-L-homoserine. ATP + L-Homoserine <=> ADP + O-Phospho-L-homoserine (R01771, EC 2.7.1.39). Catalysed by homoserine kinase: BHD05_08310.
(5) O-Phospho-L-homoserine => L-Threonine. O-Phospho-L-homoserine + H2O <=> L-Threonine + Orthophosphate (R01466, EC 4.2.3.1). Catalysed by threonine synthase: BHD05_08305.

[Pentose phosphate pathway, non-oxidative phase, fructose-6P => ribose-5P (module M00007, complete in this genome)]
(1) D-Fructose 6-phosphate + D-Glyceraldehyde 3-phosphate <=> D-Erythrose 4-phosphate + D-Xylulose 5-phosphate (R01067, EC 2.2.1.1). Catalysed by transketolase: BHD05_10690.
(2) D-Erythrose 4-phosphate + D-Fructose 6-phosphate <=> Sedoheptulose 7-phosphate + D-Glyceraldehyde 3-phosphate. Sedoheptulose 7-phosphate + D-Glyceraldehyde 3-phosphate <=> D-Erythrose 4-phosphate + D-Fructose 6-phosphate (R08575, EC 2.2.1.2). Catalysed by transaldolase: BHD05_10685.
(3) Sedoheptulose 7-phosphate + D-Glyceraldehyde 3-phosphate <=> D-Ribose 5-phosphate + D-Xylulose 5-phosphate (R01641, EC 2.2.1.1). Catalysed by transketolase: BHD05_10690.
(4) D-Xylulose 5-phosphate <=> D-Ribulose 5-phosphate. D-Ribulose 5-phosphate <=> D-Xylulose 5-phosphate (R01529, EC 5.1.3.1). Catalysed by ribulose-phosphate 3-epimerase: BHD05_10485.
(5) D-Ribulose 5-phosphate <=> D-Ribose 5-phosphate. D-Ribose 5-phosphate <=> D-Ribulose 5-phosphate (R01056, EC 5.3.1.6). Catalysed by ribose 5-phosphate isomerase B: BHD05_08755.

[Serine biosynthesis, glycerate-3P => serine (module M00020, complete in this genome)]
(1) 3-Phospho-D-glycerate <=> 3-Phosphonooxypyruvate. 3-Phospho-D-glycerate + NAD+ <=> 3-Phosphonooxypyruvate + NADH + H+ (R01513, EC 1.1.1.95). Catalysed by D-3-phosphoglycerate dehydrogenase / 2-oxoglutarate reductase: BHD05_14985.
(2) 3-Phosphonooxypyruvate <=> O-Phospho-L-serine. O-Phospho-L-serine + 2-Oxoglutarate <=> 3-Phosphonooxypyruvate + L-Glutamate (R04173, EC 2.6.1.52). Catalysed by phosphoserine aminotransferase: BHD05_05600.
(3) O-Phospho-L-serine => L-Serine. O-Phospho-L-serine + H2O <=> L-Serine + Orthophosphate (R00582, EC 3.1.3.3). Catalysed by phosphoserine phosphatase: BHD05_10755.

[Citrate cycle, first carbon oxidation, oxaloacetate => 2-oxoglutarate (module M00010, complete in this genome)]
(1) Oxaloacetate + Acetyl-CoA => Citrate. Citrate + CoA <=> Acetyl-CoA + H2O + Oxaloacetate (R00351, EC 2.3.3.1, 2.3.3.5). Catalysed by citrate synthase: BHD05_06875; 2-methylcitrate synthase: BHD05_06005.
(2) Citrate => Isocitrate. Citrate <=> cis-Aconitate + H2O (R01325, EC 4.2.1.3). Catalysed by aconitate hydratase A / 2-methylisocitrate dehydratase: BHD05_07065, BHD05_10095. Then: Isocitrate <=> cis-Aconitate + H2O (R01900, EC 4.2.1.3). Catalysed by aconitate hydratase A / 2-methylisocitrate dehydratase: BHD05_07065, BHD05_10095. Alternatively: Citrate <=> Isocitrate (R01324, EC 4.2.1.3). Catalysed by aconitate hydratase A / 2-methylisocitrate dehydratase: BHD05_07065, BHD05_10095.
(3) Isocitrate => 2-Oxoglutarate. Isocitrate + NADP+ <=> Oxalosuccinate + NADPH + H+ (R01899, EC 1.1.1.42). Catalysed by isocitrate dehydrogenase: BHD05_05085. Then: Oxalosuccinate <=> 2-Oxoglutarate + CO2 (R00268, EC 1.1.1.42). Catalysed by isocitrate dehydrogenase: BHD05_05085. Alternatively: Isocitrate + NADP+ <=> 2-Oxoglutarate + CO2 + NADPH + H+ (R00267, EC 1.1.1.42). Catalysed by isocitrate dehydrogenase: BHD05_05085.

[Proline biosynthesis, glutamate => proline (module M00015, complete in this genome)]
(1) L-Glutamate => L-Glutamyl 5-phosphate. ATP + L-Glutamate <=> ADP + L-Glutamyl 5-phosphate (R00239, EC 2.7.2.11). Catalysed by glutamate 5-kinase: BHD05_09020.
(2) L-Glutamyl 5-phosphate => L-Glutamate 5-semialdehyde. L-Glutamate 5-semialdehyde + Orthophosphate + NADP+ <=> L-Glutamyl 5-phosphate + NADPH + H+ (R03313, EC 1.2.1.41). Catalysed by glutamate-5-semialdehyde dehydrogenase: BHD05_09025.
(3) L-Glutamate 5-semialdehyde => (S)-1-Pyrroline-5-carboxylate. L-Glutamate 5-semialdehyde <=> (S)-1-Pyrroline-5-carboxylate + H2O (R03314). Non-enzymatic.
(4) (S)-1-Pyrroline-5-carboxylate => L-Proline. L-Proline + NADP+ <=> (S)-1-Pyrroline-5-carboxylate + NADPH + H+ (R01251, EC 1.5.1.2). Catalysed by pyrroline-5-carboxylate reductase: BHD05_00965.

[Arginine biosynthesis, ornithine => arginine (module M00844, complete in this genome)]
(1) Carbamoyl phosphate + L-Ornithine => L-Citrulline. Carbamoyl phosphate + L-Ornithine <=> Orthophosphate + L-Citrulline (R01398, EC 2.1.3.3). Catalysed by ornithine carbamoyltransferase: BHD05_12925.
(2) L-Citrulline + L-Aspartate => N-(L-Arginino)succinate. ATP + L-Citrulline + L-Aspartate <=> AMP + Diphosphate + N-(L-Arginino)succinate (R01954, EC 6.3.4.5). Catalysed by argininosuccinate synthase: BHD05_12920.
(3) N-(L-Arginino)succinate => L-Arginine + Fumarate. N-(L-Arginino)succinate <=> Fumarate + L-Arginine (R01086, EC 4.3.2.1). Catalysed by argininosuccinate lyase: BHD05_12915.

[Methionine biosynthesis, aspartate => homoserine => methionine (module M00017, partly present)]
(1) L-Aspartate => 4-Phospho-L-aspartate. Reaction R00480 (BHD05_00465), as in step 1 of module M00016.
(2) 4-Phospho-L-aspartate => L-Aspartate 4-semialdehyde. Reaction R02291 (BHD05_00460), as in step 2 of module M00016.
(3) L-Aspartate 4-semialdehyde => L-Homoserine. Reaction R01773 (BHD05_08300), as in step 3 of module M00018. Alternatively: Reaction R01775 (BHD05_08300), as in step 3 of module M00018.
(4) L-Homoserine => O-Succinyl-L-homoserine. Succinyl-CoA + L-Homoserine <=> CoA + O-Succinyl-L-homoserine (R01777, EC 2.3.1.46). Catalysed by homoserine O-acetyltransferase/O-succinyltransferase: BHD05_07630.
(5) O-Succinyl-L-homoserine => L-Cystathionine. O-Succinyl-L-homoserine + L-Cysteine <=> L-Cystathionine + Succinate (R03260, EC 2.5.1.48). Catalysed by cystathionine gamma-synthase: BHD05_00605.
(6) From the product of step 3: L-Homoserine => O-Phospho-L-homoserine. Reaction R01771 (BHD05_08310), as in step 4 of module M00018.
(7) O-Phospho-L-homoserine => L-Cystathionine. Reaction R13363. No gene is listed for this step.
(8) L-Cystathionine => L-Homocysteine. L-Cystathionine + H2O <=> L-Homocysteine + Ammonia + Pyruvate (R01286, EC 4.4.1.13). Catalysed by cysteine-S-conjugate beta-lyase: BHD05_04930.
(9) L-Homocysteine => L-Methionine. Reaction R00946 or R04405. No gene is listed for this step.

[Shikimate pathway, phosphoenolpyruvate + erythrose-4P => chorismate (module M00022, partly present)]
(1) Phosphoenolpyruvate + D-Erythrose 4-phosphate => 2-Dehydro-3-deoxy-D-arabino-heptonate 7-phosphate. Phosphoenolpyruvate + D-Erythrose 4-phosphate + H2O <=> 2-Dehydro-3-deoxy-D-arabino-heptonate 7-phosphate + Orthophosphate (R01826, EC 2.5.1.54). Catalysed by 3-deoxy-7-phosphoheptulonate synthase: BHD05_11660.
(2) 2-Dehydro-3-deoxy-D-arabino-heptonate 7-phosphate => 3-Dehydroquinate. 2-Dehydro-3-deoxy-D-arabino-heptonate 7-phosphate <=> 3-Dehydroquinate + Orthophosphate (R03083, EC 4.2.3.4). Catalysed by 3-dehydroquinate synthase: BHD05_10365.
(3) 3-Dehydroquinate => 3-Dehydroshikimate. 3-Dehydroquinate <=> 3-Dehydroshikimate + H2O (R03084, EC 4.2.1.10). Catalysed by 3-dehydroquinate dehydratase II: BHD05_10370.
(4) 3-Dehydroshikimate => Shikimate. Reaction R02413. No gene is listed for this step.
(5) Shikimate => Shikimate 3-phosphate. ATP + Shikimate <=> ADP + Shikimate 3-phosphate (R02412, EC 2.7.1.71). Catalysed by shikimate kinase: BHD05_10360.
(6) Shikimate 3-phosphate => 5-O-(1-Carboxyvinyl)-3-phosphoshikimate. Phosphoenolpyruvate + Shikimate 3-phosphate <=> Orthophosphate + 5-O-(1-Carboxyvinyl)-3-phosphoshikimate (R03460, EC 2.5.1.19). Catalysed by 3-phosphoshikimate 1-carboxyvinyltransferase: BHD05_07545.
(7) 5-O-(1-Carboxyvinyl)-3-phosphoshikimate => Chorismate. 5-O-(1-Carboxyvinyl)-3-phosphoshikimate <=> Chorismate + Orthophosphate (R01714, EC 4.2.3.5). Catalysed by chorismate synthase: BHD05_10355.

[Tryptophan biosynthesis, chorismate => tryptophan (module M00023, partly present)]
(1) Chorismate => Anthranilate. Chorismate + Ammonia <=> Anthranilate + Pyruvate + H2O (R00985, EC 4.1.3.27). Catalysed by anthranilate synthase component I: BHD05_10515. Alternatively: Chorismate + L-Glutamine <=> Anthranilate + Pyruvate + L-Glutamate (R00986, EC 4.1.3.27). Catalysed by anthranilate synthase component I: BHD05_10515.
(2) Anthranilate => N-(5-Phospho-D-ribosyl)anthranilate. N-(5-Phospho-D-ribosyl)anthranilate + Diphosphate <=> Anthranilate + 5-Phospho-alpha-D-ribose 1-diphosphate (R01073, EC 2.4.2.18). Catalysed by anthranilate phosphoribosyltransferase: BHD05_11460.
(3) N-(5-Phospho-D-ribosyl)anthranilate <=> 1-(2-Carboxyphenylamino)-1-deoxy-D-ribulose 5-phosphate (R03509, EC 5.3.1.24). Catalysed by phosphoribosyl isomerase A: BHD05_13015.
(4) 1-(2-Carboxyphenylamino)-1-deoxy-D-ribulose 5-phosphate => Indoleglycerol phosphate. 1-(2-Carboxyphenylamino)-1-deoxy-D-ribulose 5-phosphate <=> Indoleglycerol phosphate + CO2 + H2O (R03508, EC 4.1.1.48). Catalysed by indole-3-glycerol phosphate synthase: BHD05_10530.
(5) Indoleglycerol phosphate => L-Tryptophan. L-Serine + Indoleglycerol phosphate <=> L-Tryptophan + D-Glyceraldehyde 3-phosphate + H2O (R02722, EC 4.2.1.20). Catalysed by tryptophan synthase alpha chain: BHD05_10540; tryptophan synthase beta chain: BHD05_10535.

[Phenylalanine biosynthesis, chorismate => phenylpyruvate => phenylalanine (module M00024, partly present)]
(1) Chorismate <=> Prephenate (R01715, EC 5.4.99.5). Catalysed by chorismate mutase: BHD05_02945.
(2) Prephenate => Phenylpyruvate. Prephenate <=> Phenylpyruvate + H2O + CO2 (R01373, EC 4.2.1.51). Catalysed by prephenate dehydratase: BHD05_01085.
(3) Phenylpyruvate => L-Phenylalanine. L-Phenylalanine + 2-Oxoglutarate <=> Phenylpyruvate + L-Glutamate (R00694, EC 2.6.1.1, 2.6.1.9). Catalysed by aspartate aminotransferase: BHD05_00730; histidinol-phosphate aminotransferase: BHD05_02065, BHD05_13030.

[Tyrosine biosynthesis, chorismate => HPP => tyrosine (module M00025, partly present)]
(1) Chorismate => Prephenate. Reaction R01715 (BHD05_02945), as in step 1 of module M00024.
(2) Prephenate => 3-(4-Hydroxyphenyl)pyruvate. Prephenate + NAD+ <=> 3-(4-Hydroxyphenyl)pyruvate + CO2 + NADH + H+ (R01728, EC 1.3.1.12). Catalysed by prephenate dehydrogenase: BHD05_12805.
(3) 3-(4-Hydroxyphenyl)pyruvate => L-Tyrosine. L-Tyrosine + 2-Oxoglutarate <=> 3-(4-Hydroxyphenyl)pyruvate + L-Glutamate (R00734, EC 2.6.1.1, 2.6.1.9). Catalysed by aspartate aminotransferase: BHD05_00730; histidinol-phosphate aminotransferase: BHD05_02065, BHD05_13030.

[Isoleucine biosynthesis, pyruvate => 2-oxobutanoate (module M00535, partly present)]
(1) Pyruvate => (R)-2-Methylmalate. Reaction R07399. No gene is listed for this step.
(2) (R)-2-Methylmalate => 2-Methylmaleate. (R)-2-Methylmalate <=> 2-Methylmaleate + H2O (R03896, EC 4.2.1.35). Catalysed by 3-isopropylmalate/(R)-2-methylmalate dehydratase large subunit: BHD05_14785; 3-isopropylmalate/(R)-2-methylmalate dehydratase small subunit: BHD05_14780.
(3) 2-Methylmaleate => D-erythro-3-Methylmalate. 2-Methylmaleate + H2O <=> D-erythro-3-Methylmalate (R03898, EC 4.2.1.35). Catalysed by 3-isopropylmalate/(R)-2-methylmalate dehydratase large subunit: BHD05_14785; 3-isopropylmalate/(R)-2-methylmalate dehydratase small subunit: BHD05_14780.
(4) D-erythro-3-Methylmalate => 2-Oxobutanoate. 2-Oxobutanoate + CO2 + NADH + H+ <=> D-erythro-3-Methylmalate + NAD+ (R00994, EC 1.1.1.85). Catalysed by 3-isopropylmalate dehydrogenase: BHD05_14975.

[Formaldehyde assimilation, ribulose monophosphate pathway (module M00345, partly present)]
(1) D-Ribulose 5-phosphate + Formaldehyde <=> D-arabino-Hex-3-ulose 6-phosphate. Reaction R05338. No gene is listed for this step.
(2) D-arabino-Hex-3-ulose 6-phosphate <=> D-Fructose 6-phosphate. Reaction R05339. No gene is listed for this step.
(3) D-Fructose 6-phosphate <=> D-Fructose 1,6-bisphosphate. ATP + D-Fructose 6-phosphate <=> ADP + D-Fructose 1,6-bisphosphate (R00756, EC 2.7.1.11). Catalysed by 6-phosphofructokinase 2: BHD05_11940; ATP-dependent phosphofructokinase / diphosphate-dependent phosphofructokinase: BHD05_01555.
(4) D-Fructose 1,6-bisphosphate <=> D-Glyceraldehyde 3-phosphate. D-Fructose 1,6-bisphosphate <=> Glycerone phosphate + D-Glyceraldehyde 3-phosphate (R01068, EC 4.1.2.13). Catalysed by fructose-bisphosphate aldolase, class II: BHD05_06700.

[Further reactions]
N-Acetyl-L-citrulline => L-Citrulline. N-Acetyl-L-citrulline + H2O <=> Acetate + L-Citrulline (R09107, EC 3.5.1.16). Catalysed by acetylornithine deacetylase: BHD05_07865.
L-Threonine => 2-Oxobutanoate. L-Threonine <=> 2-Oxobutanoate + Ammonia (R00996, EC 4.3.1.19). Catalysed by threonine dehydratase: BHD05_06615.
L-Methionine => S-Adenosyl-L-methionine. Orthophosphate + Diphosphate + S-Adenosyl-L-methionine <=> ATP + L-Methionine + H2O (R00177, EC 2.5.1.6). Catalysed by S-adenosylmethionine synthetase: BHD05_10465.
L-Arginine => L-Ornithine + Urea. L-Arginine + H2O <=> L-Ornithine + Urea (R00551, EC 3.5.3.1). Catalysed by arginase: BHD05_07745.
L-Arogenate => L-Phenylalanine. L-Arogenate <=> L-Phenylalanine + H2O + CO2 (R00691, EC 4.2.1.51). Catalysed by prephenate dehydratase: BHD05_01085.
L-Serine => O-Acetyl-L-serine. L-Serine + Acetyl-CoA <=> O-Acetyl-L-serine + CoA (R00586, EC 2.3.1.30). Catalysed by serine O-acetyltransferase: BHD05_03370.
L-Serine + L-Homocysteine => L-Cystathionine. L-Serine + L-Homocysteine <=> L-Cystathionine + H2O (R01290, EC 4.2.1.22). Catalysed by cystathionine beta-synthase: BHD05_00610.
D-Ribose 5-phosphate => 5-Phospho-alpha-D-ribose 1-diphosphate. ATP + D-Ribose 5-phosphate <=> AMP + 5-Phospho-alpha-D-ribose 1-diphosphate (R01049, EC 2.7.6.1). Catalysed by ribose-phosphate pyrophosphokinase: BHD05_06265.
Pyruvate => Oxaloacetate. ATP + Pyruvate + HCO3- <=> ADP + Orthophosphate + Oxaloacetate (R00344, EC 6.4.1.1). Catalysed by pyruvate carboxylase: BHD05_11690.
3-Methyl-2-oxobutanoic acid => alpha-Isopropylmalate. alpha-Isopropylmalate + CoA <=> Acetyl-CoA + 3-Methyl-2-oxobutanoic acid + H2O (R01213, EC 2.3.3.13). Catalysed by 2-isopropylmalate synthase: BHD05_09375.
alpha-Isopropylmalate => (2R,3S)-3-Isopropylmalate. (2R,3S)-3-Isopropylmalate <=> alpha-Isopropylmalate (R10170, EC 4.2.1.33). Catalysed by 3-isopropylmalate/(R)-2-methylmalate dehydratase large subunit: BHD05_14785; 3-isopropylmalate/(R)-2-methylmalate dehydratase small subunit: BHD05_14780.
(2R,3S)-3-Isopropylmalate => 4-Methyl-2-oxopentanoate. (2R,3S)-3-Isopropylmalate + NAD+ <=> 4-Methyl-2-oxopentanoate + CO2 + NADH + H+ (R10052, EC 1.1.1.85). Catalysed by 3-isopropylmalate dehydrogenase: BHD05_14975.
L-Aspartate <=> Oxaloacetate. L-Aspartate + 2-Oxoglutarate <=> Oxaloacetate + L-Glutamate (R00355, EC 2.6.1.1). Catalysed by aspartate aminotransferase: BHD05_00730.
L-Aspartate => L-Asparagine. ATP + L-Aspartate + L-Glutamine + H2O <=> AMP + Diphosphate + L-Asparagine + L-Glutamate (R00578, EC 6.3.5.4). Catalysed by asparagine synthase (glutamine-hydrolysing): BHD05_11805.
L-Glutamate => L-Glutamine. ATP + L-Glutamate + Ammonia <=> ADP + Orthophosphate + L-Glutamine (R00253, EC 6.3.1.2). Catalysed by glutamine synthetase: BHD05_07135, BHD05_09925, BHD05_09950, BHD05_13325, BHD05_15110.
L-Glutamine => L-Glutamate. 2 L-Glutamate + NADP+ <=> L-Glutamine + 2-Oxoglutarate + NADPH + H+ (R00114, EC 1.4.1.13). Catalysed by glutamate synthase (NADPH) large chain: BHD05_10550; glutamate synthase (NADPH) small chain: gltD (BHD05_10555).
L-Threonine <=> Glycine. L-Threonine <=> Glycine + Acetaldehyde (R00751, EC 4.1.2.48). Catalysed by threonine aldolase: BHD05_02805.
Glycine <=> L-Serine. 5,10-Methylenetetrahydrofolate + Glycine + H2O <=> Tetrahydrofolate + L-Serine (R00945, EC 2.1.2.1). Catalysed by glycine hydroxymethyltransferase: BHD05_05135.
L-Serine => Pyruvate. L-Serine <=> Pyruvate + Ammonia (R00220, EC 4.3.1.17, 4.3.1.19). Catalysed by L-serine dehydratase: BHD05_05070; threonine dehydratase: BHD05_06615.
(S)-1-Pyrroline-5-carboxylate => L-Proline. L-Proline + NAD+ <=> (S)-1-Pyrroline-5-carboxylate + NADH + H+ (R01248, EC 1.5.1.2). Catalysed by pyrroline-5-carboxylate reductase: BHD05_00965.
L-Histidinol => L-Histidine. L-Histidinol + 2 NAD+ + H2O <=> L-Histidine + 2 NADH + 2 H+ (R01158, EC 1.1.1.23). Catalysed by histidinol dehydrogenase: BHD05_11530.
L-Leucine <=> 4-Methyl-2-oxopentanoate. L-Leucine + 2-Oxoglutarate <=> 4-Methyl-2-oxopentanoate + L-Glutamate (R01090, EC 2.6.1.42). Catalysed by branched-chain amino acid aminotransferase: BHD05_14970.

[Modules complete in this genome]
Valine/isoleucine biosynthesis, pyruvate => valine / 2-oxobutanoate => isoleucine (M00019)
Serine biosynthesis, glycerate-3P => serine (M00020)
Cysteine biosynthesis, serine => cysteine (M00021)
Histidine biosynthesis, PRPP => histidine (M00026)
Ornithine biosynthesis, glutamate => ornithine (M00028)
Citrate cycle, first carbon oxidation, oxaloacetate => 2-oxoglutarate (M00010)
Glycolysis, core module involving three-carbon compounds (M00002)
PRPP biosynthesis, ribose-5P => PRPP (M00005)
Pentose phosphate pathway, non-oxidative phase, fructose-6P => ribose-5P (M00007)
Proline biosynthesis, glutamate => proline (M00015)
Lysine biosynthesis, succinyl-DAP pathway, aspartate => lysine (M00016)
Threonine biosynthesis, aspartate => homoserine => threonine (M00018)
Isoleucine biosynthesis, threonine => 2-oxobutanoate => isoleucine (M00570)
Leucine biosynthesis, 2-oxoisovalerate => 2-oxoisocaproate (M00432)
Arginine biosynthesis, ornithine => arginine (M00844)
